Zeatin biosynthesis in Tolumonas auensis (strain DSM 9187 / TA4)
Subsystem of Path2Models BMID000000141974, a genome-scale metabolic model of Tolumonas auensis (strain DSM 9187 / TA4). It holds 1 reaction and 1 gene.
The model assigns no subsystems; reactions are grouped by the KEGG pathway of their KEGG reaction, so a group may be only a fragment of its pathway. Arrows are two-way because the pipeline did not curate directions.

1. delta2-isopentenyl-diphosphate:tRNA isopentenyltransferase (MNXR59223_i), EC 2.5.1.75, 2.5.1.8
   Dimethylallyl diphosphate + polynucleotide <=> diphosphate(3-) + tRNA containing 6-isopentenyladenosine  (intracellular)
   Genes: Tola_2386
   KEGG R01122